# Cardiolipin Biosynthesis CL(22:5(7Z,10Z,13Z,16Z,19Z)/18:2(9Z,12Z)/22:5(4Z,7Z,10Z,13Z,16Z)/22:5(4Z,7Z,10Z,13Z,16Z)) (SMP0325602)

Organism: Mus musculus
Category: Metabolite Pathway / Metabolic

## Description
Cardiolipin (CL) is an important component of the inner mitochondrial membrane where it constitutes about 20% of the total lipid composition. It is essential for the optimal function of numerous enzymes that are involved in mitochondrial energy metabolism (Wikipedia). Cardiolipin biosynthesis occurs mainly in the mitochondria, but there also exists an alternative synthesis route for CDP-diacylglycerol that takes place in the endoplasmic reticulum. This second route may supplement this pathway. All membrane-localized enzymes are coloured dark green in the image. First, dihydroxyacetone phosphate (or glycerone phosphate) from glycolysis is used by the cytosolic enzyme glycerol-3-phosphate dehydrogenase [NAD(+)] to synthesize sn-glycerol 3-phosphate. Second, the mitochondrial outer membrane enzyme glycerol-3-phosphate acyltransferase esterifies an acyl-group to the sn-1 position of sn-glycerol 3-phosphate to form 1-acyl-sn-glycerol 3-phosphate (lysophosphatidic acid or LPA). Third, the enzyme 1-acyl-sn-glycerol-3-phosphate acyltransferase converts LPA into phosphatidic acid (PA or 1,2-diacyl-sn-glycerol 3-phosphate) by esterifying an acyl-group to the sn-2 position of the glycerol backbone. PA is then transferred to the inner mitochondrial membrane to continue cardiolipin synthesis. Fourth, magnesium-dependent phosphatidate cytidylyltransferase catalyzes the conversion of PA into CDP-diacylglycerol. Fifth, CDP-diacylglycerol--glycerol-3-phosphate 3-phosphatidyltransferase synthesizes phosphatidylglycerophosphate (PGP). Sixth, phosphatidylglycerophosphatase and protein-tyrosine phosphatase dephosphorylates PGP to form phosphatidylglycerol (PG). Last, cardiolipin synthase catalyzes the synthesis of cardiolipin by transferring a phosphatidyl group from a second CDP-diacylglycerol to PG. It requires a divalent metal cation cofactor.

## References
PMID 3027100, PMID 3755721, PMID 3015943, PMID 1721057, PMID 16682971, PMID 16141072